EMBL GEMs Prevotella intermedia ATCC 25611 DSM 20706: Transport
Organism: Prevotella intermedia ATCC 25611 DSM 20706
38 reactions and 18 genes.
The model file names no subsystems; reactions are grouped by the subsystem or pathway that their identifiers have in BiGG, VMH, KEGG or MetaCyc, so a group may be only a fragment of its pathway.

1. Adenosine transport in via proton symport
   Adenosine [extracellular space] + H+ [extracellular space] → Adenosine [cytosol] + H+ [cytosol]
   Genes: BWX39_RS04740 [WP_028904698_1]

2. L asparagine reversible transport via proton symport
   L-Asparagine [extracellular space] + H+ [extracellular space] ⇌ L-Asparagine [cytosol] + H+ [cytosol]
   Genes: BWX39_RS02605 [WP_028906307_1]

3. L aspartate reversible transport via proton symport
   L-Aspartate [extracellular space] + H+ [extracellular space] ⇌ L-Aspartate [cytosol] + H+ [cytosol]
   Genes: BWX39_RS02605 [WP_028906307_1]

4. Calcium efflux  via ABC system, EC 3.6.3, 3.6.3.8
   ATP [cytosol] + Calcium [cytosol] + H2O [cytosol] → ADP [cytosol] + H+ [cytosol] + Phosphate [cytosol] + Calcium [extracellular space]
   Genes: BWX39_RS02085 [WP_028905687_1]

5. Cadmium transport out via ABC system, EC 3.6.3.46
   ATP [cytosol] + Cadmium [cytosol] + H2O [cytosol] → ADP [cytosol] + H+ [cytosol] + Phosphate [cytosol] + Cadmium [extracellular space]
   Genes: BWX39_RS01845 [WP_028906042_1]

6. Chromate transport out via proton antiport
   H+ [extracellular space] + Chromate [cytosol] → H+ [cytosol] + Chromate [extracellular space]
   Genes: BWX39_RS02470 [WP_028905630_1]

7. Copper export via ATPase, EC 3.6.3.4
   ATP [cytosol] + Cu2+ [cytosol] + H2O [cytosol] → ADP [cytosol] + H+ [cytosol] + Phosphate [cytosol] + Cu2+ [extracellular space]
   Genes: BWX39_RS04220 [WP_028904786_1] or BWX39_RS04215 [WP_028904787_1]

8. Cys Gly transport in via symport
   Cys-Gly [extracellular space] + H+ [extracellular space] → Cys-Gly [cytosol] + H+ [cytosol]

9. L cystine transport via ABC system
   ATP [cytosol] + H2O [cytosol] + L-Cystathionine [extracellular space] → ADP [cytosol] + L-Cystathionine [cytosol] + H+ [cytosol] + Phosphate [cytosol]

10. Cytidine transport in via proton symport
   Cytidine [extracellular space] + H+ [extracellular space] → Cytidine [cytosol] + H+ [cytosol]
   Genes: BWX39_RS04740 [WP_028904698_1]

11. Iron (II) transport via ABC system
   ATP [cytosol] + H2O [cytosol] + Fe2+ [extracellular space] → ADP [cytosol] + Fe2+ [cytosol] + H+ [cytosol] + Phosphate [cytosol]
   Genes: era [WP_028904945_1] or feoB [WP_028905721_1]

12. Folate transport via proton simport
   H+ [extracellular space] + Folate [extracellular space] ⇌ H+ [cytosol] + Folate [cytosol]

13. D galactose transport in via proton symport
   D-Galactose [extracellular space] + H+ [extracellular space] → D-Galactose [cytosol] + H+ [cytosol]
   Genes: BWX39_RS05715 [WP_028906202_1]

14. Galactitol transport via PEP:Pyr PTS
   Phosphoenolpyruvate [cytosol] + Galactitol [extracellular space] → Galactitol 1-phosphate [cytosol] + Pyruvate [cytosol]

15. Hexadecanoate transport via proton symport
   H+ [periplasm] + Hexadecanoate (n-C16:0) [periplasm] → H+ [cytosol] + Hexadecanoate (n-C16:0) [cytosol]
   Genes: BWX39_RS05885 [WP_028906234_1]

16. L histidine reversible transport via proton symport
   H+ [extracellular space] + L-Histidine [extracellular space] ⇌ H+ [cytosol] + L-Histidine [cytosol]

17. Inosine transport in via proton symport
   H+ [extracellular space] + Inosine [extracellular space] → H+ [cytosol] + Inosine [cytosol]
   Genes: BWX39_RS04740 [WP_028904698_1]

18. Inositol transport in via proton symport
   H+ [extracellular space] + Myo-Inositol [extracellular space] ⇌ H+ [cytosol] + Myo-Inositol [cytosol]

19. Potassium transport via uniport (facilitated diffusion)
   Potassium [extracellular space] → Potassium [cytosol]
   Genes: BWX39_RS08175 [WP_036860494_1]

20. L malate reversible transport via proton symport
   H+ [extracellular space] + L-Malate [extracellular space] ⇌ H+ [cytosol] + L-Malate [cytosol]
   Genes: BWX39_RS02605 [WP_028906307_1]

21. Malate transport via diffusion (periplasm to cytosol)
   H+ [periplasm] + L-Malate [periplasm] ⇌ H+ [cytosol] + L-Malate [cytosol]

22. MALTHPabc
   ATP [cytosol] + H2O [cytosol] + Maltoheptaose [extracellular space] → ADP [cytosol] + H+ [cytosol] + Maltoheptaose [cytosol] + Phosphate [cytosol]

23. Magnesium transport via ABC system, EC 3.6.3.2
   ATP [cytosol] + H2O [cytosol] + Magnesium [extracellular space] → ADP [cytosol] + H+ [cytosol] + Magnesium [cytosol] + Phosphate [cytosol]
   Genes: BWX39_RS03310 [WP_028904927_1]

24. Nickel transport via ABC system, EC 3.6.3.24
   ATP [cytosol] + H2O [cytosol] + Nickel [extracellular space] → ADP [cytosol] + H+ [cytosol] + Nickel [cytosol] + Phosphate [cytosol]

25. O-antigen unit (O5) translocase
   H+ [periplasm] + Undecaprenyl diphosphate galactose-rhamnose-mannose-abequose-acetyl [cytosol] → H+ [cytosol] + Undecaprenyl diphosphate galactose-rhamnose-mannose-abequose-acetyl [periplasm]

26. O-antigen unit (O5) translocase
   Undecaprenyl diphosphate galactose-rhamnose-mannose-abequose-acetyl [periplasm] → Undecaprenyl diphosphate galactose-rhamnose-mannose-abequose-acetyl [extracellular space]

27. Octadecenoate transport via proton symport
   H+ [periplasm] + Octadecenoate (n-C18:1) [periplasm] → H+ [cytosol] + Octadecenoate (n-C18:1) [cytosol]

28. L phenylalanine reversible transport via proton symport
   H+ [extracellular space] + L-Phenylalanine [extracellular space] ⇌ H+ [cytosol] + L-Phenylalanine [cytosol]

29. Phosphate transport in/out via three Na+ symporter
   3 Sodium [extracellular space] + Phosphate [extracellular space] → 3 Sodium [cytosol] + Phosphate [cytosol]
   Genes: BWX39_RS00870 [WP_028905494_1]

30. Sulfate transport in via proton symport
   H+ [extracellular space] + Sulfate [extracellular space] → H+ [cytosol] + Sulfate [cytosol]
   Genes: BWX39_RS07465 [WP_028905135_1] or BWX39_RS02975 [WP_028906105_1]

31. Thymidine transport in via proton symport
   H+ [extracellular space] + Thymidine [extracellular space] → H+ [cytosol] + Thymidine [cytosol]
   Genes: BWX39_RS04740 [WP_028904698_1]

32. L threonine reversible transport via proton symport
   H+ [extracellular space] + L-Threonine [extracellular space] ⇌ H+ [cytosol] + L-Threonine [cytosol]

33. Trehalose transport via PEP:Pyr PTS, EC 2.7.1.69
   Phosphoenolpyruvate [cytosol] + Trehalose [extracellular space] → Pyruvate [cytosol] + Alpha,alpha'-Trehalose 6-phosphate [cytosol]

34. Tetradecanoate transport via proton symport
   H+ [extracellular space] + Tetradecanoate (n-C14:0) [extracellular space] → H+ [cytosol] + Tetradecanoate (n-C14:0) [cytosol]

35. Tetradecanoate transport via proton symport
   H+ [periplasm] + Tetradecanoate (n-C14:0) [periplasm] → H+ [cytosol] + Tetradecanoate (n-C14:0) [cytosol]

36. L tyrosine reversible transport via proton symport
   H+ [extracellular space] + L-Tyrosine [extracellular space] ⇌ H+ [cytosol] + L-Tyrosine [cytosol]

37. Uracil transport in via proton symport
   H+ [extracellular space] + Uracil [extracellular space] → H+ [cytosol] + Uracil [cytosol]
   Genes: BWX39_RS07415 [WP_028905128_1]

38. Xanthine transport in via proton symport
   H+ [extracellular space] + Xanthine [extracellular space] → H+ [cytosol] + Xanthine [cytosol]
   Genes: BWX39_RS03950 [WP_028904830_1]

Genes: BWX39_RS04740, BWX39_RS02605, BWX39_RS02085, BWX39_RS01845, BWX39_RS02470, BWX39_RS04220, BWX39_RS04215, era, feoB, BWX39_RS05715, BWX39_RS05885, BWX39_RS08175, BWX39_RS03310, BWX39_RS00870, BWX39_RS07465, BWX39_RS02975, BWX39_RS07415, BWX39_RS03950